A KEGG organism pathway
Organism: Yersinia pseudotuberculosis IP 32953 (serotype I) (Prokaryotes > Bacteria > Enterobacteria > Yersinia)
Projected from a reference pathway through KEGG orthologs, so not all of it need apply to this organism.

Genes
YPTB3036: probable (di)nucleoside polyphosphate hydrolase [K08311; EC 3.6.1.-]
rne (YPTB2479): ribonuclease E [K08300; EC 3.1.26.12]
rhlB (YPTB0165): putative DEAD-box helicase [K03732; EC 5.6.2.7]
eno (YPTB0755): enolase [K01689; EC 4.2.1.11]
pnp (YPTB0484): polyribonucleotide nucleotidyltransferase [K00962; EC 2.7.7.8]
rhlE (YPTB1214): putative ATP-dependent RNA helicase rhlE [K11927; EC 5.6.2.7]
rnr (YPTB0432): ribonuclease R [K12573; EC 3.1.13.1]
deaD (YPTB0486): cold-shock dead-box protein [K05592; EC 5.6.2.7]
reqQ (YPTB0202): ATP-dependent DNA helicase [K03654; EC 5.6.2.4]
rho (YPTB0167): transcription termination factor [K03628]
pfkA (YPTB0074): 6-phosphofructokinase [K00850; EC 2.7.1.11]
dnaK (YPTB0611): chaperone Hsp70 in DNA biosynthesis/cell division [K04043]
groEL (YPTB0405): 60 kDa chaperonin [K04077; EC 5.6.1.7]
ymr (YPTB0425): yersinia multiple regulator [K03666]
ppk (YPTB2802): polyphosphate kinase [K00937; EC 2.7.4.1]
pcnB (YPTB0732): poly(A) polymerase I [K00970; EC 2.7.7.19]

This pathway is RNA degradation - Yersinia pseudotuberculosis IP 32953 (serotype I).
KEGG pathway yps03018
Class: Genetic Information Processing > Folding, sorting and degradation

The correct processing, quality control and turnover of cellular RNA molecules are critical to many aspects in the expression of genetic information. In eukaryotes, two major pathways of mRNA decay exist and both pathways are initiated by poly(A) shortening of the mRNA. In the 5' to 3' pathway, this is followed by decapping which then permits the 5' to 3' exonucleolytic degradation of transcripts. In the 3' to 5' pathway, the exosome, a large multisubunit complex, plays a key role. The exosome exists in archaeal cells, too. In bacteria, endoribonuclease E, a key enzyme involved in RNA decay and processing, organizes a protein complex called degradosome. RNase E or R interacts with the phosphate-dependent exoribonuclease polynucleotide phosphorylase, DEAD-box helicases, and additional factors in the RNA-degrading complex.
